A KEGG organism pathway
Organism: Shewanella chilikensis (Prokaryotes > Bacteria > other Gammaproteobacteria > Shewanella) (part 2 of 8)
Genes are placed on KEGG's reference pathway by orthology. The organism may not use every step.

[Reaction sequence 6]
6. D-Ribose 5-phosphate + D-Xylulose 5-phosphate <=> Sedoheptulose 7-phosphate + D-Glyceraldehyde 3-phosphate. Sedoheptulose 7-phosphate + D-Glyceraldehyde 3-phosphate <=> D-Ribose 5-phosphate + D-Xylulose 5-phosphate (R01641, EC 2.2.1.1). Catalysed by transketolase: tkt (GII14_17500).
7. Sedoheptulose 7-phosphate + D-Glyceraldehyde 3-phosphate <=> D-Erythrose 4-phosphate + D-Fructose 6-phosphate (R08575, EC 2.2.1.2). Catalysed by transaldolase: tal (GII14_15960).
8. D-Erythrose 4-phosphate + D-Xylulose 5-phosphate <=> D-Fructose 6-phosphate + D-Glyceraldehyde 3-phosphate. D-Fructose 6-phosphate + D-Glyceraldehyde 3-phosphate <=> D-Erythrose 4-phosphate + D-Xylulose 5-phosphate (R01067, EC 2.2.1.1). Catalysed by transketolase: tkt.
9. D-Fructose 6-phosphate <=> alpha-D-Glucose 6-phosphate. alpha-D-Glucose 6-phosphate <=> D-Fructose 6-phosphate (R13199, EC 5.3.1.9). Catalysed by glucose-6-phosphate isomerase: GII14_15965.
10. alpha-D-Glucose 6-phosphate <=> beta-D-Glucose 6-phosphate (R02739, EC 5.1.3.15, 5.3.1.9). Catalysed by glucose-6-phosphate 1-epimerase: GII14_09830; glucose-6-phosphate isomerase: GII14_15965.

[Reaction sequence 7]
1. Pyruvate <=> (S)-2-Acetolactate. (S)-2-Acetolactate + CO2 <=> 2 Pyruvate (R00226, EC 2.2.1.6). Catalysed by acetolactate synthase I/II/III large subunit: GII14_09970, GII14_20110; acetolactate synthase I/III small subunit: ilvN (GII14_09965); acetolactate synthase II small subunit: ilvM (GII14_20105).
2. (S)-2-Acetolactate <=> 3-Hydroxy-3-methyl-2-oxobutanoic acid (R05071, EC 1.1.1.86). Catalysed by ketol-acid reductoisomerase: ilvC (GII14_20115).
3. 3-Hydroxy-3-methyl-2-oxobutanoic acid => (R)-2,3-Dihydroxy-3-methylbutanoate. (R)-2,3-Dihydroxy-3-methylbutanoate + NADP+ <=> 3-Hydroxy-3-methyl-2-oxobutanoic acid + NADPH + H+ (R04440, EC 1.1.1.86). Catalysed by ketol-acid reductoisomerase: ilvC.
Alternative to steps 2-3: (S)-2-Acetolactate => (R)-2,3-Dihydroxy-3-methylbutanoate. (R)-2,3-Dihydroxy-3-methylbutanoate + NADP+ <=> (S)-2-Acetolactate + NADPH + H+ (R04439, EC 1.1.1.86). Catalysed by ketol-acid reductoisomerase: ilvC.
4. (R)-2,3-Dihydroxy-3-methylbutanoate <=> 3-Methyl-2-oxobutanoic acid. (R)-2,3-Dihydroxy-3-methylbutanoate <=> 3-Methyl-2-oxobutanoic acid + H2O (R04441, EC 4.2.1.9). Catalysed by dihydroxy-acid dehydratase: ilvD (GII14_20100).
5. 3-Methyl-2-oxobutanoic acid <=> L-Valine. L-Valine + 2-Oxoglutarate <=> 3-Methyl-2-oxobutanoic acid + L-Glutamate (R01214, EC 2.6.1.42). Catalysed by branched-chain amino acid aminotransferase: GII14_19825.
6. New starting compound: 2-Oxobutanoate <=> (S)-2-Aceto-2-hydroxybutanoate. Pyruvate + 2-Oxobutanoate <=> (S)-2-Aceto-2-hydroxybutanoate + CO2 (R08648, EC 2.2.1.6). Catalysed by acetolactate synthase I/II/III large subunit: GII14_09970, GII14_20110; acetolactate synthase I/III small subunit: ilvN; acetolactate synthase II small subunit: ilvM.
7. (S)-2-Aceto-2-hydroxybutanoate <=> (R)-3-Hydroxy-3-methyl-2-oxopentanoate (R05069, EC 1.1.1.86). Catalysed by ketol-acid reductoisomerase: ilvC.
8. (R)-3-Hydroxy-3-methyl-2-oxopentanoate => (R)-2,3-Dihydroxy-3-methylpentanoate. (R)-2,3-Dihydroxy-3-methylpentanoate + NADP+ <=> (R)-3-Hydroxy-3-methyl-2-oxopentanoate + NADPH + H+ (R05068, EC 1.1.1.86). Catalysed by ketol-acid reductoisomerase: ilvC.
9. (R)-2,3-Dihydroxy-3-methylpentanoate <=> (S)-3-Methyl-2-oxopentanoic acid. (R)-2,3-Dihydroxy-3-methylpentanoate <=> (S)-3-Methyl-2-oxopentanoic acid + H2O (R05070, EC 4.2.1.9). Catalysed by dihydroxy-acid dehydratase: ilvD.
10. (S)-3-Methyl-2-oxopentanoic acid <=> L-Isoleucine. L-Isoleucine + 2-Oxoglutarate <=> (S)-3-Methyl-2-oxopentanoic acid + L-Glutamate (R02199, EC 2.6.1.42). Catalysed by branched-chain amino acid aminotransferase: GII14_19825.

[Reaction sequence 8]
1. L-Glutamate <=> L-Glutamyl-tRNA(Glu). tRNA(Glu) + L-Glutamate + ATP <=> L-Glutamyl-tRNA(Glu) + Diphosphate + AMP (R05578, EC 6.1.1.17). Catalysed by glutamyl-tRNA synthetase: gltX (GII14_14720).
2. L-Glutamyl-tRNA(Glu) <=> (S)-4-Amino-5-oxopentanoate. L-Glutamyl-tRNA(Glu) + NADPH + H+ <=> (S)-4-Amino-5-oxopentanoate + tRNA(Glu) + NADP+ (R04109, EC 1.2.1.70). Catalysed by glutamyl-tRNA reductase: hemA (GII14_16440).
3. (S)-4-Amino-5-oxopentanoate <=> 5-Aminolevulinate. 5-Aminolevulinate <=> (S)-4-Amino-5-oxopentanoate (R02272, EC 5.4.3.8). Catalysed by glutamate-1-semialdehyde 2,1-aminomutase: hemL (GII14_06350).
4. 5-Aminolevulinate <=> Porphobilinogen. 2 5-Aminolevulinate <=> Porphobilinogen + 2 H2O (R00036, EC 4.2.1.24). Catalysed by porphobilinogen synthase: hemB (GII14_12085), hemB (GII14_19510).
5. Porphobilinogen <=> Hydroxymethylbilane. 4 Porphobilinogen + H2O <=> Hydroxymethylbilane + 4 Ammonia (R00084, EC 2.5.1.61). Catalysed by hydroxymethylbilane synthase: hemC (GII14_19650).
6. Hydroxymethylbilane <=> Uroporphyrinogen III. Hydroxymethylbilane <=> Uroporphyrinogen III + H2O (R03165, EC 4.2.1.75). Catalysed by uroporphyrinogen-III synthase: GII14_19655.
7. Uroporphyrinogen III <=> Coproporphyrinogen III. Uroporphyrinogen III <=> Coproporphyrinogen III + 4 CO2 (R03197, EC 4.1.1.37). Catalysed by uroporphyrinogen decarboxylase: hemE (GII14_19180).
8. Coproporphyrinogen III <=> Protoporphyrinogen IX. Coproporphyrinogen III + Oxygen <=> Protoporphyrinogen IX + 2 CO2 + 2 H2O (R03220, EC 1.3.3.3). Catalysed by coproporphyrinogen III oxidase: hemF (GII14_00155). Alternatively: Coproporphyrinogen III + 2 S-Adenosyl-L-methionine <=> Protoporphyrinogen IX + 2 CO2 + 2 L-Methionine + 2 5'-Deoxyadenosine (R06895, EC 1.3.98.3). Catalysed by oxygen-independent coproporphyrinogen III oxidase: hemN (GII14_00360).
9. Protoporphyrinogen IX <=> Protoporphyrin. Protoporphyrinogen IX + 3 Quinone <=> Protoporphyrin + 3 Hydroquinone (R09489, EC 1.3.5.3). Catalysed by menaquinone-dependent protoporphyrinogen oxidase: hemG (GII14_00090), hemG (GII14_00100), hemG (GII14_17195).
10. Protoporphyrin <=> Heme. Protoporphyrin + Fe2+ <=> Heme + 2 H+ (R00310, EC 4.98.1.1). Catalysed by protoporphyrin/coproporphyrin ferrochelatase: GII14_14345, GII14_16045.

[Reaction sequence 9]
1. 5-Phospho-alpha-D-ribose 1-diphosphate <=> 1-(5-Phospho-D-ribosyl)-ATP. 1-(5-Phospho-D-ribosyl)-ATP + Diphosphate <=> ATP + 5-Phospho-alpha-D-ribose 1-diphosphate (R01071, EC 2.4.2.17). Catalysed by ATP phosphoribosyltransferase: hisG (GII14_12095).
2. 1-(5-Phospho-D-ribosyl)-ATP <=> Phosphoribosyl-AMP. 1-(5-Phospho-D-ribosyl)-ATP + H2O <=> Phosphoribosyl-AMP + Diphosphate (R04035, EC 3.6.1.31). Catalysed by phosphoribosyl-AMP cyclohydrolase / phosphoribosyl-ATP pyrophosphohydrolase: GII14_12130.
3. Phosphoribosyl-AMP <=> 5-(5-Phospho-D-ribosylaminoformimino)-1-(5-phosphoribosyl)-imidazole-4-carboxamide. Phosphoribosyl-AMP + H2O <=> 5-(5-Phospho-D-ribosylaminoformimino)-1-(5-phosphoribosyl)-imidazole-4-carboxamide (R04037, EC 3.5.4.19). Catalysed by phosphoribosyl-AMP cyclohydrolase / phosphoribosyl-ATP pyrophosphohydrolase: GII14_12130.
4. 5-(5-Phospho-D-ribosylaminoformimino)-1-(5-phosphoribosyl)-imidazole-4-carboxamide <=> N-(5'-Phospho-D-1'-ribulosylformimino)-5-amino-1-(5''-phospho-D-ribosyl)-4-imidazolecarboxamide (R04640, EC 5.3.1.16). Catalysed by phosphoribosylformimino-5-aminoimidazole carboxamide ribotide isomerase: hisA (GII14_12120).
5. N-(5'-Phospho-D-1'-ribulosylformimino)-5-amino-1-(5''-phospho-D-ribosyl)-4-imidazolecarboxamide <=> D-erythro-1-(Imidazol-4-yl)glycerol 3-phosphate. N-(5'-Phospho-D-1'-ribulosylformimino)-5-amino-1-(5''-phospho-D-ribosyl)-4-imidazolecarboxamide + L-Glutamine <=> D-erythro-1-(Imidazol-4-yl)glycerol 3-phosphate + 1-(5'-Phosphoribosyl)-5-amino-4-imidazolecarboxamide + L-Glutamate (R04558, EC 4.3.2.10). Catalysed by imidazole glycerol-phosphate synthase subunit HisF: hisF (GII14_12125); imidazole glycerol-phosphate synthase subunit HisH: hisH (GII14_12115).
6. D-erythro-1-(Imidazol-4-yl)glycerol 3-phosphate <=> 3-(Imidazol-4-yl)-2-oxopropyl phosphate. D-erythro-1-(Imidazol-4-yl)glycerol 3-phosphate <=> 3-(Imidazol-4-yl)-2-oxopropyl phosphate + H2O (R03457, EC 4.2.1.19). Catalysed by imidazoleglycerol-phosphate dehydratase / histidinol-phosphatase: hisB (GII14_12110).
7. 3-(Imidazol-4-yl)-2-oxopropyl phosphate <=> L-Histidinol phosphate. L-Histidinol phosphate + 2-Oxoglutarate <=> 3-(Imidazol-4-yl)-2-oxopropyl phosphate + L-Glutamate (R03243, EC 2.6.1.9). Catalysed by histidinol-phosphate aminotransferase: GII14_12105, GII14_16495.
8. L-Histidinol phosphate <=> L-Histidinol. L-Histidinol phosphate + H2O <=> L-Histidinol + Orthophosphate (R03013, EC 3.1.3.15). Catalysed by imidazoleglycerol-phosphate dehydratase / histidinol-phosphatase: hisB.
9. L-Histidinol <=> L-Histidinal. L-Histidinol + NAD+ <=> L-Histidinal + NADH + H+ (R03012, EC 1.1.1.23). Catalysed by histidinol dehydrogenase: hisD (GII14_12100).
10. L-Histidinal <=> L-Histidine. L-Histidinal + H2O + NAD+ <=> L-Histidine + NADH + H+ (R01163, EC 1.1.1.23). Catalysed by histidinol dehydrogenase: hisD.

[Reaction sequence 10]
1. UDP-N-acetyl-alpha-D-glucosamine <=> UDP-3-O-(3-hydroxytetradecanoyl)-N-acetylglucosamine. (3R)-3-Hydroxytetradecanoyl-[acyl-carrier protein] + UDP-N-acetyl-alpha-D-glucosamine <=> Acyl-carrier protein + UDP-3-O-(3-hydroxytetradecanoyl)-N-acetylglucosamine (R04567, EC 2.3.1.129). Catalysed by UDP-N-acetylglucosamine acyltransferase: lpxA (GII14_15395).
2. UDP-3-O-(3-hydroxytetradecanoyl)-N-acetylglucosamine <=> UDP-3-O-(3-hydroxytetradecanoyl)-D-glucosamine. UDP-3-O-(3-hydroxytetradecanoyl)-N-acetylglucosamine + H2O <=> UDP-3-O-(3-hydroxytetradecanoyl)-D-glucosamine + Acetate (R04587, EC 3.5.1.108). Catalysed by UDP-3-O-[3-hydroxymyristoyl] N-acetylglucosamine deacetylase: lpxC (GII14_01930).
3. UDP-3-O-(3-hydroxytetradecanoyl)-D-glucosamine <=> UDP-2,3-bis(3-hydroxytetradecanoyl)glucosamine. UDP-3-O-(3-hydroxytetradecanoyl)-D-glucosamine + (3R)-3-Hydroxytetradecanoyl-[acyl-carrier protein] <=> UDP-2,3-bis(3-hydroxytetradecanoyl)glucosamine + Acyl-carrier protein (R04550, EC 2.3.1.191). Catalysed by UDP-3-O-[3-hydroxymyristoyl] glucosamine N-acyltransferase: lpxD (GII14_15405).
4. UDP-2,3-bis(3-hydroxytetradecanoyl)glucosamine <=> Lipid X. UDP-2,3-bis(3-hydroxytetradecanoyl)glucosamine + H2O <=> UMP + Lipid X (R04549, EC 3.6.1.54). Catalysed by UDP-2,3-diacylglucosamine hydrolase: GII14_14215.
5. UDP-2,3-bis(3-hydroxytetradecanoyl)glucosamine + Lipid X <=> Lipid A disaccharide. UDP-2,3-bis(3-hydroxytetradecanoyl)glucosamine + Lipid X <=> UDP + Lipid A disaccharide (R04606, EC 2.4.1.182). Catalysed by lipid-A-disaccharide synthase: lpxB (GII14_15390).
6. Lipid A disaccharide <=> 2,3,2'3'-Tetrakis(3-hydroxytetradecanoyl)-D-glucosaminyl-1,6-beta-D-glucosamine 1,4'-bisphosphate. ATP + Lipid A disaccharide <=> ADP + 2,3,2'3'-Tetrakis(3-hydroxytetradecanoyl)-D-glucosaminyl-1,6-beta-D-glucosamine 1,4'-bisphosphate (R04657, EC 2.7.1.130). Catalysed by tetraacyldisaccharide 4'-kinase: GII14_08285.
7. 2,3,2'3'-Tetrakis(3-hydroxytetradecanoyl)-D-glucosaminyl-1,6-beta-D-glucosamine 1,4'-bisphosphate <=> 3-Deoxy-D-manno-octulosonyl-lipid IV(A). 2,3,2'3'-Tetrakis(3-hydroxytetradecanoyl)-D-glucosaminyl-1,6-beta-D-glucosamine 1,4'-bisphosphate + CMP-3-deoxy-D-manno-octulosonate <=> 3-Deoxy-D-manno-octulosonyl-lipid IV(A) + CMP (R04658, EC 2.4.99.12). Catalysed by 3-deoxy-D-manno-octulosonic-acid transferase: GII14_00425.
8. 3-Deoxy-D-manno-octulosonyl-lipid IV(A) <=> KDO2-lipid IVA. 3-Deoxy-D-manno-octulosonyl-lipid IV(A) + CMP-3-deoxy-D-manno-octulosonate <=> KDO2-lipid IVA + CMP (R05074, EC 2.4.99.13). Catalysed by 3-deoxy-D-manno-octulosonic-acid transferase: GII14_00425.
9. KDO2-lipid IVA <=> Lauroyl-KDO2-lipid IV(A). Dodecanoyl-[acyl-carrier protein] + KDO2-lipid IVA <=> Lauroyl-KDO2-lipid IV(A) + Acyl-carrier protein (R05146, EC 2.3.1.241). Catalysed by Kdo2-lipid IVA lauroyltransferase/acyltransferase: lpxL (GII14_03900).
10. Lauroyl-KDO2-lipid IV(A) <=> KDO2-lipid A. Tetradecanoyl-[acp] + Lauroyl-KDO2-lipid IV(A) <=> KDO2-lipid A + Acyl-carrier protein (R05075, EC 2.3.1.243). Catalysed by lauroyl-Kdo2-lipid IVA myristoyltransferase: lpxM (GII14_10730).

[Reaction sequence 11]
1. L-Aspartate <=> 4-Phospho-L-aspartate. ATP + L-Aspartate <=> ADP + 4-Phospho-L-aspartate (R00480, EC 2.7.2.4). Catalysed by aspartate kinase: GII14_07175, lysC (GII14_18220); bifunctional aspartokinase / homoserine dehydrogenase 1: thrA (GII14_06815); bifunctional aspartokinase / homoserine dehydrogenase 2: GII14_02305.
2. 4-Phospho-L-aspartate <=> L-Aspartate 4-semialdehyde. L-Aspartate 4-semialdehyde + Orthophosphate + NADP+ <=> 4-Phospho-L-aspartate + NADPH + H+ (R02291, EC 1.2.1.11). Catalysed by aspartate-semialdehyde dehydrogenase: GII14_09410.
3. L-Aspartate 4-semialdehyde <=> (2S,4S)-4-Hydroxy-2,3,4,5-tetrahydrodipicolinate. L-Aspartate 4-semialdehyde + Pyruvate <=> (2S,4S)-4-Hydroxy-2,3,4,5-tetrahydrodipicolinate + H2O (R10147, EC 4.3.3.7). Catalysed by 4-hydroxy-tetrahydrodipicolinate synthase: GII14_11185.
4. (2S,4S)-4-Hydroxy-2,3,4,5-tetrahydrodipicolinate <=> 2,3,4,5-Tetrahydrodipicolinate. 2,3,4,5-Tetrahydrodipicolinate + NAD+ + H2O <=> (2S,4S)-4-Hydroxy-2,3,4,5-tetrahydrodipicolinate + NADH + H+ (R04198, EC 1.17.1.8). Catalysed by 4-hydroxy-tetrahydrodipicolinate reductase: dapB (GII14_05195). Alternatively: 2,3,4,5-Tetrahydrodipicolinate + NADP+ + H2O <=> (2S,4S)-4-Hydroxy-2,3,4,5-tetrahydrodipicolinate + NADPH + H+ (R04199, EC 1.17.1.8). Catalysed by 4-hydroxy-tetrahydrodipicolinate reductase: dapB.
5. 2,3,4,5-Tetrahydrodipicolinate <=> N-Succinyl-2-L-amino-6-oxoheptanedioate. Succinyl-CoA + 2,3,4,5-Tetrahydrodipicolinate + H2O <=> CoA + N-Succinyl-2-L-amino-6-oxoheptanedioate (R04365, EC 2.3.1.117). Catalysed by 2,3,4,5-tetrahydropyridine-2,6-dicarboxylate N-succinyltransferase: dapD (GII14_15470).
6. N-Succinyl-2-L-amino-6-oxoheptanedioate <=> N-Succinyl-LL-2,6-diaminoheptanedioate. N-Succinyl-LL-2,6-diaminoheptanedioate + 2-Oxoglutarate <=> N-Succinyl-2-L-amino-6-oxoheptanedioate + L-Glutamate (R04475, EC 2.6.1.17). Catalysed by acetylornithine/N-succinyldiaminopimelate aminotransferase: astC (GII14_03595).
7. N-Succinyl-LL-2,6-diaminoheptanedioate <=> LL-2,6-Diaminoheptanedioate. N-Succinyl-LL-2,6-diaminoheptanedioate + H2O <=> Succinate + LL-2,6-Diaminoheptanedioate (R02734, EC 3.5.1.18). Catalysed by succinyl-diaminopimelate desuccinylase: dapE (GII14_12390).
8. LL-2,6-Diaminoheptanedioate <=> meso-2,6-Diaminoheptanedioate (R02735, EC 5.1.1.7). Catalysed by diaminopimelate epimerase: dapF (GII14_19630).
9. meso-2,6-Diaminoheptanedioate <=> L-Lysine. meso-2,6-Diaminoheptanedioate <=> L-Lysine + CO2 (R00451, EC 4.1.1.20). Catalysed by diaminopimelate decarboxylase: lysA (GII14_19635).

[Reaction sequence 12 (genes listed for only part of it)]
1. L-Aspartate <=> 4-Phospho-L-aspartate. Reaction R00480 (GII14_07175, lysC, thrA, GII14_02305), as in step 1 of reaction sequence 11.
2. 4-Phospho-L-aspartate <=> L-Aspartate 4-semialdehyde. Reaction R02291 (GII14_09410), as in step 2 of reaction sequence 11.
3. L-Aspartate 4-semialdehyde <=> L-Homoserine. L-Homoserine + NAD+ <=> L-Aspartate 4-semialdehyde + NADH + H+ (R01773, EC 1.1.1.3). Catalysed by bifunctional aspartokinase / homoserine dehydrogenase 1: thrA; bifunctional aspartokinase / homoserine dehydrogenase 2: GII14_02305. Alternatively: L-Homoserine + NADP+ <=> L-Aspartate 4-semialdehyde + NADPH + H+ (R01775, EC 1.1.1.3). Catalysed by bifunctional aspartokinase / homoserine dehydrogenase 1: thrA; bifunctional aspartokinase / homoserine dehydrogenase 2: GII14_02305.
4. L-Homoserine <=> O-Succinyl-L-homoserine. Succinyl-CoA + L-Homoserine <=> CoA + O-Succinyl-L-homoserine (R01777, EC 2.3.1.46). Catalysed by homoserine O-acetyltransferase/O-succinyltransferase: GII14_09685; homoserine O-succinyltransferase/O-acetyltransferase: metA (GII14_09015).
5. O-Succinyl-L-homoserine <=> L-Cystathionine. O-Succinyl-L-homoserine + L-Cysteine <=> L-Cystathionine + Succinate (R03260, EC 2.5.1.48). Catalysed by cystathionine gamma-synthase: metB (GII14_02300).
6. From the product of step 3: L-Homoserine <=> O-Phospho-L-homoserine. ATP + L-Homoserine <=> ADP + O-Phospho-L-homoserine (R01771, EC 2.7.1.39). Catalysed by homoserine kinase: thrB (GII14_06820).
7. O-Phospho-L-homoserine <=> L-Cystathionine. Reaction R13363. No gene is listed for this step.
8. L-Cystathionine <=> L-Homocysteine. L-Cystathionine + H2O <=> L-Homocysteine + Ammonia + Pyruvate (R01286, EC 4.4.1.13). Catalysed by cysteine-S-conjugate beta-lyase: GII14_12795.
9. L-Homocysteine <=> L-Methionine. 5-Methyltetrahydrofolate + L-Homocysteine <=> Tetrahydrofolate + L-Methionine (R00946, EC 2.1.1.13). Catalysed by 5-methyltetrahydrofolate--homocysteine methyltransferase: metH (GII14_18285). Alternatively: 5-Methyltetrahydropteroyltri-L-glutamate + L-Homocysteine <=> Tetrahydropteroyltri-L-glutamate + L-Methionine (R04405, EC 2.1.1.14). Catalysed by 5-methyltetrahydropteroyltriglutamate--homocysteine methyltransferase: metE (GII14_17770).

[Reaction sequence 13]
1. Cob(II)yrinate a,c diamide <=> Adenosyl cobyrinate a,c diamide. 2 ATP + 2 Cob(II)yrinate a,c diamide + [Reduced NADPH---hemoprotein reductase] <=> 2 Triphosphate + 2 Adenosyl cobyrinate a,c diamide + [Oxidized NADPH---hemoprotein reductase] (R12184, EC 2.5.1.17). Catalysed by cob(I)alamin adenosyltransferase: cobO (GII14_18245).
2. Adenosyl cobyrinate a,c diamide <=> Adenosyl cobyrinate hexaamide. Adenosyl cobyrinate a,c diamide + 4 L-Glutamine + 4 ATP + 4 H2O <=> Adenosyl cobyrinate hexaamide + 4 L-Glutamate + 4 Orthophosphate + 4 ADP (R05225, EC 6.3.5.10). Catalysed by adenosylcobyric acid synthase: GII14_18250.
3. Adenosyl cobyrinate hexaamide <=> Adenosyl cobinamide. ATP + Adenosyl cobyrinate hexaamide + (R)-1-Aminopropan-2-ol <=> ADP + Orthophosphate + Adenosyl cobinamide (R07302, EC 6.3.1.10). Catalysed by adenosylcobinamide-phosphate synthase: GII14_06420.
4. Adenosyl cobinamide <=> Adenosyl cobinamide phosphate. Adenosyl cobinamide + ATP <=> Adenosyl cobinamide phosphate + ADP (R05221, EC 2.7.1.156). Catalysed by adenosylcobinamide kinase / adenosylcobinamide-phosphate guanylyltransferase: cobU (GII14_18255). Alternatively: Adenosyl cobinamide + GTP <=> Adenosyl cobinamide phosphate + GDP (R06558, EC 2.7.1.156). Catalysed by adenosylcobinamide kinase / adenosylcobinamide-phosphate guanylyltransferase: cobU.
Alternative to steps 3-4: Adenosyl cobyrinate hexaamide <=> Adenosyl cobinamide phosphate. Adenosyl cobyrinate hexaamide + D-1-Aminopropan-2-ol O-phosphate + ATP <=> Adenosyl cobinamide phosphate + ADP + Orthophosphate (R06529, EC 6.3.1.10). Catalysed by adenosylcobinamide-phosphate synthase: GII14_06420.
5. Adenosyl cobinamide phosphate <=> Adenosine-GDP-cobinamide. Adenosyl cobinamide phosphate + GTP <=> Adenosine-GDP-cobinamide + Diphosphate (R05222, EC 2.7.7.62). Catalysed by adenosylcobinamide kinase / adenosylcobinamide-phosphate guanylyltransferase: cobU.
6. New starting compound: Dimethylbenzimidazole <=> N1-(5-Phospho-alpha-D-ribosyl)-5,6-dimethylbenzimidazole. Nicotinate D-ribonucleotide + Dimethylbenzimidazole <=> Nicotinate + N1-(5-Phospho-alpha-D-ribosyl)-5,6-dimethylbenzimidazole + H+ (R04148, EC 2.4.2.21). Catalysed by nicotinate-nucleotide--dimethylbenzimidazole phosphoribosyltransferase: cobT (GII14_18265).
7. N1-(5-Phospho-alpha-D-ribosyl)-5,6-dimethylbenzimidazole <=> alpha-Ribazole. N1-(5-Phospho-alpha-D-ribosyl)-5,6-dimethylbenzimidazole + H2O <=> alpha-Ribazole + Orthophosphate (R04594, EC 3.1.3.73). Catalysed by alpha-ribazole phosphatase: GII14_18280.
8. Adenosine-GDP-cobinamide + alpha-Ribazole <=> Cobamide coenzyme. Cobamide coenzyme + GMP <=> Adenosine-GDP-cobinamide + alpha-Ribazole (R05223, EC 2.7.8.26). Catalysed by adenosylcobinamide-GDP ribazoletransferase: GII14_18260.

[Reaction sequence 14]
1. GTP <=> 2,5-Diamino-6-(5-phospho-D-ribosylamino)pyrimidin-4(3H)-one. GTP + 4 H2O <=> Formate + 2,5-Diamino-6-(5-phospho-D-ribosylamino)pyrimidin-4(3H)-one + 2 Orthophosphate (R00425, EC 3.5.4.25). Catalysed by GTP cyclohydrolase II: ribA (GII14_09260); 3,4-dihydroxy 2-butanone 4-phosphate synthase / GTP cyclohydrolase II: GII14_06925.
2. 2,5-Diamino-6-(5-phospho-D-ribosylamino)pyrimidin-4(3H)-one <=> 5-Amino-6-(5'-phosphoribosylamino)uracil. 2,5-Diamino-6-(5-phospho-D-ribosylamino)pyrimidin-4(3H)-one + H2O <=> 5-Amino-6-(5'-phosphoribosylamino)uracil + Ammonia (R03459, EC 3.5.4.26). Catalysed by diaminohydroxyphosphoribosylaminopyrimidine deaminase / 5-amino-6-(5-phosphoribosylamino)uracil reductase: ribD (GII14_06915).
3. 5-Amino-6-(5'-phosphoribosylamino)uracil <=> 5-Amino-6-(5'-phospho-D-ribitylamino)uracil. 5-Amino-6-(5'-phospho-D-ribitylamino)uracil + NADP+ <=> 5-Amino-6-(5'-phosphoribosylamino)uracil + NADPH + H+ (R03458, EC 1.1.1.193). Catalysed by diaminohydroxyphosphoribosylaminopyrimidine deaminase / 5-amino-6-(5-phosphoribosylamino)uracil reductase: ribD.
4. 5-Amino-6-(5'-phospho-D-ribitylamino)uracil <=> 5-Amino-6-(1-D-ribitylamino)uracil. 5-Amino-6-(5'-phospho-D-ribitylamino)uracil + H2O <=> 5-Amino-6-(1-D-ribitylamino)uracil + Orthophosphate (R07280, EC 3.1.3.104). Catalysed by FMN hydrolase / 5-amino-6-(5-phospho-D-ribitylamino)uracil phosphatase: GII14_19615.
5. New starting compound: D-Ribulose 5-phosphate <=> L-3,4-Dihydroxybutan-2-one 4-phosphate. D-Ribulose 5-phosphate <=> L-3,4-Dihydroxybutan-2-one 4-phosphate + Formate (R07281, EC 4.1.99.12). Catalysed by 3,4-dihydroxy 2-butanone 4-phosphate synthase: ribB (GII14_21935); 3,4-dihydroxy 2-butanone 4-phosphate synthase / GTP cyclohydrolase II: GII14_06925.
6. 5-Amino-6-(1-D-ribitylamino)uracil + L-3,4-Dihydroxybutan-2-one 4-phosphate <=> 6,7-Dimethyl-8-(D-ribityl)lumazine. 5-Amino-6-(1-D-ribitylamino)uracil + L-3,4-Dihydroxybutan-2-one 4-phosphate <=> 6,7-Dimethyl-8-(D-ribityl)lumazine + 2 H2O + Orthophosphate (R04457, EC 2.5.1.78). Catalysed by 6,7-dimethyl-8-ribityllumazine synthase: ribE (GII14_06930).
7. 6,7-Dimethyl-8-(D-ribityl)lumazine <=> Riboflavin. 2 6,7-Dimethyl-8-(D-ribityl)lumazine <=> Riboflavin + 5-Amino-6-(1-D-ribitylamino)uracil (R00066, EC 2.5.1.9). Catalysed by riboflavin synthase: GII14_06920, GII14_11875.
8. Riboflavin <=> FMN. ATP + Riboflavin <=> ADP + FMN (R00549, EC 2.7.1.26). Catalysed by riboflavin kinase / FMN adenylyltransferase: ribF (GII14_15915).
9. FMN <=> FAD. ATP + FMN <=> Diphosphate + FAD (R00161, EC 2.7.7.2). Catalysed by riboflavin kinase / FMN adenylyltransferase: ribF.

[Reaction sequence 15]
1. L-Leucine <=> 4-Methyl-2-oxopentanoate. L-Leucine + 2-Oxoglutarate <=> 4-Methyl-2-oxopentanoate + L-Glutamate (R01090, EC 2.6.1.42). Catalysed by branched-chain amino acid aminotransferase: GII14_19825.
2. 4-Methyl-2-oxopentanoate + Enzyme N6-(lipoyl)lysine => [Dihydrolipoyllysine-residue (2-methylpropanoyl)transferase] S-(3-methylbutanoyl)dihydrolipoyllysine. 4-Methyl-2-oxopentanoate + Thiamin diphosphate <=> 3-Methyl-1-hydroxybutyl-ThPP + CO2 (R07601, EC 1.2.4.4). Catalysed by 2-oxoisovalerate dehydrogenase E1 component subunit alpha: GII14_11810; 2-oxoisovalerate dehydrogenase E1 component subunit beta: GII14_11805. Then: 3-Methyl-1-hydroxybutyl-ThPP + Enzyme N6-(lipoyl)lysine <=> [Dihydrolipoyllysine-residue (2-methylpropanoyl)transferase] S-(3-methylbutanoyl)dihydrolipoyllysine + Thiamin diphosphate (R07602, EC 1.2.4.4). Catalysed by 2-oxoisovalerate dehydrogenase E1 component subunit alpha: GII14_11810; 2-oxoisovalerate dehydrogenase E1 component subunit beta: GII14_11805.
3. [Dihydrolipoyllysine-residue (2-methylpropanoyl)transferase] S-(3-methylbutanoyl)dihydrolipoyllysine <=> 3-Methylbutanoyl-CoA + Enzyme N6-(dihydrolipoyl)lysine. 3-Methylbutanoyl-CoA + Enzyme N6-(dihydrolipoyl)lysine <=> CoA + [Dihydrolipoyllysine-residue (2-methylpropanoyl)transferase] S-(3-methylbutanoyl)dihydrolipoyllysine (R04097, EC 2.3.1.168). Catalysed by 2-oxoisovalerate dehydrogenase E2 component (dihydrolipoyl transacylase): GII14_11800.
4. Enzyme N6-(dihydrolipoyl)lysine <=> Enzyme N6-(lipoyl)lysine. Reaction R07618 (lpdA), as in step 6 of reaction sequence 3.
5. From the product of step 3: 3-Methylbutanoyl-CoA <=> 3-Methylcrotonyl-CoA. 3-Methylbutanoyl-CoA + FAD <=> 3-Methylcrotonyl-CoA + FADH2 (R04095, EC 1.3.8.4). Catalysed by isovaleryl-CoA dehydrogenase: GII14_15070.
6. 3-Methylcrotonyl-CoA <=> 3-Methylglutaconyl-CoA. ATP + 3-Methylcrotonyl-CoA + HCO3- <=> ADP + Orthophosphate + 3-Methylglutaconyl-CoA (R04138, EC 6.4.1.4). Catalysed by 3-methylcrotonyl-CoA carboxylase alpha subunit: GII14_15085; 3-methylcrotonyl-CoA carboxylase beta subunit: GII14_15075.
7. 3-Methylglutaconyl-CoA <=> (S)-3-Hydroxy-3-methylglutaryl-CoA. (S)-3-Hydroxy-3-methylglutaryl-CoA <=> 3-Methylglutaconyl-CoA + H2O (R02085, EC 4.2.1.18). Catalysed by methylglutaconyl-CoA hydratase: GII14_15080.
8. (S)-3-Hydroxy-3-methylglutaryl-CoA <=> Acetoacetate. (S)-3-Hydroxy-3-methylglutaryl-CoA <=> Acetyl-CoA + Acetoacetate (R01360, EC 4.1.3.4). Catalysed by hydroxymethylglutaryl-CoA lyase: GII14_15090.

[Reaction sequence 16]
1. Chorismate <=> Isochorismate (R01717, EC 5.4.4.2). Catalysed by menaquinone-specific isochorismate synthase: GII14_21715.
2. Isochorismate <=> 2-Succinyl-5-enolpyruvyl-6-hydroxy-3-cyclohexene-1-carboxylate. Isochorismate + 2-Oxoglutarate <=> 2-Succinyl-5-enolpyruvyl-6-hydroxy-3-cyclohexene-1-carboxylate + CO2 (R08165, EC 2.2.1.9). Catalysed by 2-succinyl-5-enolpyruvyl-6-hydroxy-3-cyclohexene-1-carboxylate synthase: GII14_00705.
3. 2-Succinyl-5-enolpyruvyl-6-hydroxy-3-cyclohexene-1-carboxylate <=> (1R,6R)-6-Hydroxy-2-succinylcyclohexa-2,4-diene-1-carboxylate. 2-Succinyl-5-enolpyruvyl-6-hydroxy-3-cyclohexene-1-carboxylate <=> (1R,6R)-6-Hydroxy-2-succinylcyclohexa-2,4-diene-1-carboxylate + Pyruvate (R08166, EC 4.2.99.20). Catalysed by 2-succinyl-6-hydroxy-2,4-cyclohexadiene-1-carboxylate synthase: menH (GII14_00700).
4. (1R,6R)-6-Hydroxy-2-succinylcyclohexa-2,4-diene-1-carboxylate <=> 2-Succinylbenzoate. 2-Succinylbenzoate + H2O <=> (1R,6R)-6-Hydroxy-2-succinylcyclohexa-2,4-diene-1-carboxylate (R04031, EC 4.2.1.113). Catalysed by o-succinylbenzoate synthase: menC (GII14_00695).
5. 2-Succinylbenzoate <=> 2-Succinylbenzoyl-CoA. ATP + 2-Succinylbenzoate + CoA <=> AMP + Diphosphate + 2-Succinylbenzoyl-CoA (R04030, EC 6.2.1.26). Catalysed by o-succinylbenzoate---CoA ligase: menE (GII14_00690).
6. 2-Succinylbenzoyl-CoA <=> 1,4-Dihydroxy-2-naphthoyl-CoA. 2-Succinylbenzoyl-CoA <=> 1,4-Dihydroxy-2-naphthoyl-CoA + H2O (R07263, EC 4.1.3.36). Catalysed by naphthoate synthase: GII14_20945.
7. 1,4-Dihydroxy-2-naphthoyl-CoA <=> 1,4-Dihydroxy-2-naphthoate. 1,4-Dihydroxy-2-naphthoyl-CoA + H2O <=> 1,4-Dihydroxy-2-naphthoate + CoA (R07262, EC 3.1.2.28). Catalysed by 1,4-dihydroxy-2-naphthoyl-CoA hydrolase: GII14_17850.
8. 1,4-Dihydroxy-2-naphthoate + all-trans-Polyprenyl diphosphate <=> Demethylmenaquinol. all-trans-Polyprenyl diphosphate + 1,4-Dihydroxy-2-naphthoate <=> Demethylmenaquinol + Diphosphate + CO2 (R10757, EC 2.5.1.74). Catalysed by 1,4-dihydroxy-2-naphthoate polyprenyltransferase: GII14_15045.
9. Demethylmenaquinol <=> Menaquinol. Demethylmenaquinol + S-Adenosyl-L-methionine <=> Menaquinol + S-Adenosyl-L-homocysteine (R09736, EC 2.1.1.163). Catalysed by demethylmenaquinone methyltransferase / 2-methoxy-6-polyprenyl-1,4-benzoquinol methylase: ubiE (GII14_19465).

[Reaction sequence 17]
1. Chorismate <=> 4-Hydroxybenzoate. 4-Hydroxybenzoate + Pyruvate <=> Chorismate (R01302, EC 4.1.3.40). Catalysed by chorismate lyase: GII14_21470.
2. 4-Hydroxybenzoate + all-trans-Polyprenyl diphosphate <=> 4-Hydroxy-3-polyprenylbenzoate. all-trans-Polyprenyl diphosphate + 4-Hydroxybenzoate <=> 4-Hydroxy-3-polyprenylbenzoate + Diphosphate (R05000, EC 2.5.1.39). Catalysed by 4-hydroxybenzoate polyprenyltransferase: GII14_19150.
3. 4-Hydroxy-3-polyprenylbenzoate <=> 2-Polyprenylphenol. 2-Polyprenylphenol + CO2 <=> 4-Hydroxy-3-polyprenylbenzoate (R04985, EC 4.1.1.98). Catalysed by 4-hydroxy-3-polyprenylbenzoate decarboxylase: ubiD (GII14_19420); flavin prenyltransferase: GII14_17360.
4. 2-Polyprenylphenol <=> 2-Polyprenyl-6-hydroxyphenol. 2-Polyprenylphenol + NADPH + H+ + Oxygen <=> 2-Polyprenyl-6-hydroxyphenol + NADP+ + H2O (R08768, EC 1.14.13.240). Catalysed by 2-polyprenylphenol 6-hydroxylase: GII14_04020.
5. 2-Polyprenyl-6-hydroxyphenol <=> 2-Polyprenyl-6-methoxyphenol. 2-Polyprenyl-6-hydroxyphenol + S-Adenosyl-L-methionine <=> 2-Polyprenyl-6-methoxyphenol + S-Adenosyl-L-homocysteine (R08769, EC 2.1.1.222). Catalysed by 2-polyprenyl-6-hydroxyphenyl methylase / 3-demethylubiquinone-9 3-methyltransferase: ubiG (GII14_11650).
6. 2-Polyprenyl-6-methoxyphenol <=> 2-Methoxy-6-all-trans-polyprenyl-1,4-benzoquinol. 2-Polyprenyl-6-methoxyphenol + Oxygen <=> 2-Methoxy-6-all-trans-polyprenyl-1,4-benzoquinol + H2O (R12658, EC 1.14.13.-). Catalysed by 2-octaprenyl-6-methoxyphenol hydroxylase: ubiH (GII14_04015).
7. 2-Methoxy-6-all-trans-polyprenyl-1,4-benzoquinol <=> 5-Methoxy-2-methyl-3-(all-trans-polyprenyl)benzene-1,4-diol. S-Adenosyl-L-methionine + 2-Methoxy-6-all-trans-polyprenyl-1,4-benzoquinol <=> S-Adenosyl-L-homocysteine + 5-Methoxy-2-methyl-3-(all-trans-polyprenyl)benzene-1,4-diol (R09737, EC 2.1.1.201). Catalysed by demethylmenaquinone methyltransferase / 2-methoxy-6-polyprenyl-1,4-benzoquinol methylase: ubiE.

The pathway described above: Metabolic pathways - Shewanella chilikensis
KEGG pathway schk01100
